Lipopolysaccharide biosynthesis in Escherichia coli MS 182 1
Subsystem of AGORA2 Escherichia coli MS 182 1, a genome-scale metabolic model of Escherichia coli MS 182 1, version 2.01. It holds 31 reactions and 34 genes.

1. Glucosyltransferase IV, reversible, EC 2.4.1.-
   phosphate + Sucrose ⇌ D-Fructose + D-Glucose 1-phosphate  (cytosol)
   Genes: WP_000810516.1

2. 3-deoxy-D-manno-octulosonic-acid 8-phosphate synthease, reversible, EC 2.5.1.55
   D-Arabinose 5-phosphate + H2O + Phosphoenolpyruvate ⇌ 3-Deoxy-D-manno-octulosonate 8-phosphate + phosphate  (cytosol)
   Genes: HMPREF9548_RS22890

3. 3-deoxy-manno-octulosonate-8-phosphatase, EC 3.1.3.45
   H2O + 3-Deoxy-D-manno-octulosonate 8-phosphate → 3-Deoxy-D-manno-2-octulosonate + phosphate  (cytosol)
   Genes: HMPREF9548_RS05685

4. 3-deoxy-manno-octulosonate cytidylyltransferase, EC 2.7.7.38
   CTP + 3-Deoxy-D-manno-2-octulosonate → CMP-3-deoxy-D-manno-octulosonate + Diphosphate  (cytosol)
   Genes: (HMPREF9548_RS08250 or WP_000030756.1 or HMPREF9548_RS15555 or WP_000011589.1) or (HMPREF9548_RS17870 or HMPREF9548_RS18175 or WP_000922446.1)

5. 3-deoxy-D-manno-octulosonic acid transferase, EC 2.4.99.13
   CMP-3-deoxy-D-manno-octulosonate + KDO-lipid IV(A) ⇌ CMP + H+ + KDO(2)-lipid IV(A)  (cytosol)

6. Endotoxin Synthesis (lauroyl transferase), EC 2.3.1.-
   Dodecanoyl-ACP (n-C12:0ACP) + KDO(2)-lipid IV(A) → acyl carrier protein + KDO(2)-lipid IV(A) with laurate  (cytosol)
   Genes: HMPREF9548_RS19710 or HMPREF9548_RS22000 or HMPREF9548_RS10095

7. Endotoxin Synthesis (myristoyl transferase), EC 2.3.1.-
   KDO(2)-lipid IV(A) with laurate + Myristoyl-ACP (n-C14:0ACP) → acyl carrier protein + KDO(2)-lipid (A)  (cytosol)
   Genes: WP_000448379.1

8. heptosyltransferase I (LPS core synthesis), EC 2.4.1.-
   ADP-L-glycero-D-manno-heptose + KDO(2)-lipid (A) → ADP + H+ + heptosyl-kdo2-lipidA  (cytosol)
   Genes: HMPREF9548_RS16320

9. heptosyltransferase II (LPS core synthesis), EC 2.4.1.-
   ADP-L-glycero-D-manno-heptose + heptosyl-kdo2-lipidA → ADP + H+ + heptosyl-heptosyl-kdo2-lipidA  (cytosol)
   Genes: HMPREF9548_RS16325

10. LPS heptose kinase I (LPS core synthesis), EC 2.7.1.166
   ATP + heptosyl-heptosyl-kdo2-lipidA → ADP + H+ + phospho-heptosyl-heptosyl-kdo2-lipidA  (cytosol)
   Genes: HMPREF9548_RS16290

11. heptosyltransferase III (LPS core synthesis), EC 2.4.1.-
   ADP-L-glycero-D-manno-heptose + phospho-heptosyl-heptosyl-kdo2-lipidA → ADP + H+ + heptosyl-phospho-heptosyl-heptosyl-kdo2-lipidA  (cytosol)
   Genes: HMPREF9548_RS16280

12. LPS heptose kinase II (LPS core synthesis), EC 2.7.1.167
   ATP + heptosyl-phospho-heptosyl-heptosyl-kdo2-lipidA → ADP + H+ + phospho-heptosyl-phospho-heptosyl-heptosyl-kdo2-lipidA  (cytosol)
   Genes: HMPREF9548_RS16305

13. 3-deoxy-D-manno-octulosonic acid transferase III (LPS core biosynthesis), EC 2.4.99.12
   CMP-3-deoxy-D-manno-octulosonate + phospho-heptosyl-phospho-heptosyl-heptosyl-kdo2-lipidA → CMP + H+ + kdo-phospho-heptosyl-phospho-heptosyl-heptosyl-kdo2-lipidA  (cytosol)

14. rhamnosyltransferase I (LPS core biosynthesis), EC 2.4.1.-
   dTDP-L-rhamnose + kdo-phospho-heptosyl-phospho-heptosyl-heptosyl-kdo2-lipidA → dTDP + H+ + inner core oligosaccharide lipid A (E coli)  (cytosol)

15. glucosyltransferase I (LPS core synthesis), EC 2.4.1.-
   inner core oligosaccharide lipid A (E coli) + UDPglucose → glucosyl-inner core oligosaccharide lipid A + H+ + UDP  (cytosol)
   Genes: HMPREF9548_RS16285

16. galactosyltransferase I (LPS core synthesis), EC 2.4.1.-
   glucosyl-inner core oligosaccharide lipid A + UDPglucose → galactosyl-glucosyl-inner core oligosaccharide lipid A + H+ + UDP  (cytosol)

17. glucosyltransferase II (LPS core synthesis), EC 2.4.1.-
   galactosyl-glucosyl-inner core oligosaccharide lipid A + UDPglucose → glucosyl-galactosyl-glucosyl-inner core oligosaccharide lipid A + H+ + UDP  (cytosol)

18. glucosyltransferase III (LPS core synthesis), EC 2.4.1.-
   glucosyl-galactosyl-glucosyl-inner core oligosaccharide lipid A + UDPglucose → glucosyl-glucosyl-galactosyl-glucosyl-inner core oligosaccharide lipid A + H+ + UDP  (cytosol)
   Genes: HMPREF9548_RS16310

19. heptosyltransferase IV (LPS core synthesis), EC 2.4.1.56
   ADP-L-glycero-D-manno-heptose + glucosyl-glucosyl-galactosyl-glucosyl-inner core oligosaccharide lipid A → ADP + core oligosaccharide lipid A + H+  (cytosol)

20. 3-deoxy-D-manno-octulosonic acid transferase, EC 2.4.99.12
   CMP-3-deoxy-D-manno-octulosonate + 2,3,23-Tetrakis(beta-hydroxymyristoyl)-D-glucosaminyl-1,6-beta-D-glucosamine 1,4-bisphosphate → CMP + H+ + KDO-lipid IV(A)  (cytosol)

21. sedoheptulose 7-phosphate isomerase (reversible), EC 5.3.1.-
   Sedoheptulose 7-phosphate ⇌ D-Glycero-D-manno-heptose 7-phosphate  (cytosol)

22. D-glycero-D-manno-heptose 7-phosphate kinase, EC 2.7.1.167, 2.7.7.70
   ATP + D-Glycero-D-manno-heptose 7-phosphate → ADP + D-Glycero-D-manno-heptose 1,7-bisphosphate + H+  (cytosol)

23. D-glycero-D-manno-heptose 1,7-bisphosphate phosphatase, EC 3.1.3.82, 3.1.3.83
   D-Glycero-D-manno-heptose 1,7-bisphosphate + H2O → D-Glycero-D-manno-heptose 1-phosphate + phosphate  (cytosol)
   Genes: HMPREF9548_RS22910

24. D-glycero-D-manno-hepose 1-phosphate adenyltransferase, EC 2.7.1.167, 2.7.7.70
   ATP + D-Glycero-D-manno-heptose 1-phosphate + H+ → ADP-D-glycero-D-manno-heptose + Diphosphate  (cytosol)

25. ADP-D-glycero-D-manno-heptose epimerase, EC 5.1.3.20
   ADP-D-glycero-D-manno-heptose → ADP-L-glycero-D-manno-heptose  (cytosol)
   Genes: HMPREF9548_RS16330 or WP_001044128.1

26. dTDP-4-dehydrorhamnose reductase, reversible, EC 1.1.1.133
   dTDP-4-dehydro-6-deoxy-L-mannose(2-) + H+ + NADPH ⇌ dTDP-L-rhamnose + NADP+  (cytosol)

27. UDP-3-O-acetylglucosamine deacetylase, EC 3.5.1.108
   H2O + UDP-3-O-(3-hydroxytetradecanoyl)-N-acetylglucosamine → Acetate + UDP-3-O-(3-hydroxytetradecanoyl)-D-glucosamine  (cytosol)
   Genes: HMPREF9548_RS17495 or WP_000595482.1

28. UDP-3-O-(3-hydroxymyristoyl)glucosamine acyltransferase, EC 2.3.1.191
   (R)-3-Hydroxytetradecanoyl-[acyl-carrier protein] + UDP-3-O-(3-hydroxytetradecanoyl)-D-glucosamine → acyl carrier protein + H+ + UDP-2,3-bis(3-hydroxytetradecanoyl)glucosamine  (cytosol)
   Genes: HMPREF9548_RS10125 or HMPREF9548_RS17890

29. Lipid A disaccaride synthase, EC 2.4.1.182
   2,3-Bis(3-hydroxytetradecanoyl)-beta-D-glucosaminyl 1-phosphate + UDP-2,3-bis(3-hydroxytetradecanoyl)glucosamine → H+ + Lipid A Disaccharide + UDP  (cytosol)
   Genes: WP_000139667.1 or HMPREF9548_RS17905

30. Tetraacyldisaccharide 4kinase, EC 2.7.1.130
   ATP + Lipid A Disaccharide → ADP + H+ + 2,3,23-Tetrakis(beta-hydroxymyristoyl)-D-glucosaminyl-1,6-beta-D-glucosamine 1,4-bisphosphate  (cytosol)
   Genes: WP_000570534.1 or HMPREF9548_RS08235

31. UDP-sugar hydrolase, EC 3.6.1.45
   H2O + UDP-2,3-bis(3-hydroxytetradecanoyl)glucosamine → 2 H+ + 2,3-Bis(3-hydroxytetradecanoyl)-beta-D-glucosaminyl 1-phosphate + UMP  (cytosol)
   Genes: HMPREF9548_RS06645 or WP_039064589.1